# Biosynthesis of secondary metabolites - Tenacibaculum jejuense (part 1 of 2)
KEGG pathway tje01110
Organism: Tenacibaculum jejuense (Prokaryotes > Bacteria > Bacteroidota > Tenacibaculum)
Projected from a reference pathway through KEGG orthologs, so not all of it need apply to this organism.
Class: Pathway map

[Valine/isoleucine biosynthesis, pyruvate => valine / 2-oxobutanoate => isoleucine (module M00019, complete in this genome)]
1) Pyruvate <=> (S)-2-Acetolactate. (S)-2-Acetolactate + CO2 <=> 2 Pyruvate (R00226, EC 2.2.1.6). Catalysed by acetolactate synthase I/II/III large subunit: ilvB (TJEJU_2789); acetolactate synthase I/III small subunit: ilvH (TJEJU_2788).
2) (S)-2-Acetolactate <=> 3-Hydroxy-3-methyl-2-oxobutanoic acid (R05071, EC 1.1.1.86). Catalysed by ketol-acid reductoisomerase: ilvC (TJEJU_2787).
3) 3-Hydroxy-3-methyl-2-oxobutanoic acid <=> (R)-2,3-Dihydroxy-3-methylbutanoate. (R)-2,3-Dihydroxy-3-methylbutanoate + NADP+ <=> 3-Hydroxy-3-methyl-2-oxobutanoic acid + NADPH + H+ (R04440, EC 1.1.1.86). Catalysed by ketol-acid reductoisomerase: ilvC.
  Alternative to steps 2-3: (S)-2-Acetolactate => (R)-2,3-Dihydroxy-3-methylbutanoate. (R)-2,3-Dihydroxy-3-methylbutanoate + NADP+ <=> (S)-2-Acetolactate + NADPH + H+ (R04439, EC 1.1.1.86). Catalysed by ketol-acid reductoisomerase: ilvC.
4) (R)-2,3-Dihydroxy-3-methylbutanoate <=> 3-Methyl-2-oxobutanoic acid. (R)-2,3-Dihydroxy-3-methylbutanoate <=> 3-Methyl-2-oxobutanoic acid + H2O (R04441, EC 4.2.1.9). Catalysed by dihydroxy-acid dehydratase: ilvD (TJEJU_2790).
5) 3-Methyl-2-oxobutanoic acid <=> L-Valine. L-Valine + 2-Oxoglutarate <=> 3-Methyl-2-oxobutanoic acid + L-Glutamate (R01214, EC 2.6.1.42). Catalysed by branched-chain amino acid aminotransferase: ilvE (TJEJU_2791), TJEJU_3658.
6) New starting compound: 2-Oxobutanoate <=> (S)-2-Aceto-2-hydroxybutanoate. Pyruvate + 2-Oxobutanoate <=> (S)-2-Aceto-2-hydroxybutanoate + CO2 (R08648, EC 2.2.1.6). Catalysed by acetolactate synthase I/II/III large subunit: ilvB; acetolactate synthase I/III small subunit: ilvH.
7) (S)-2-Aceto-2-hydroxybutanoate <=> (R)-3-Hydroxy-3-methyl-2-oxopentanoate (R05069, EC 1.1.1.86). Catalysed by ketol-acid reductoisomerase: ilvC.
8) (R)-3-Hydroxy-3-methyl-2-oxopentanoate <=> (R)-2,3-Dihydroxy-3-methylpentanoate. (R)-2,3-Dihydroxy-3-methylpentanoate + NADP+ <=> (R)-3-Hydroxy-3-methyl-2-oxopentanoate + NADPH + H+ (R05068, EC 1.1.1.86). Catalysed by ketol-acid reductoisomerase: ilvC.
9) (R)-2,3-Dihydroxy-3-methylpentanoate <=> (S)-3-Methyl-2-oxopentanoic acid. (R)-2,3-Dihydroxy-3-methylpentanoate <=> (S)-3-Methyl-2-oxopentanoic acid + H2O (R05070, EC 4.2.1.9). Catalysed by dihydroxy-acid dehydratase: ilvD.
10) (S)-3-Methyl-2-oxopentanoic acid <=> L-Isoleucine. L-Isoleucine + 2-Oxoglutarate <=> (S)-3-Methyl-2-oxopentanoic acid + L-Glutamate (R02199, EC 2.6.1.42). Catalysed by branched-chain amino acid aminotransferase: ilvE, TJEJU_3658.

[Histidine biosynthesis, PRPP => histidine (module M00026, complete in this genome)]
1) 5-Phospho-alpha-D-ribose 1-diphosphate <=> 1-(5-Phospho-D-ribosyl)-ATP. 1-(5-Phospho-D-ribosyl)-ATP + Diphosphate <=> ATP + 5-Phospho-alpha-D-ribose 1-diphosphate (R01071, EC 2.4.2.17). Catalysed by ATP phosphoribosyltransferase: hisG (TJEJU_2253).
2) 1-(5-Phospho-D-ribosyl)-ATP <=> Phosphoribosyl-AMP. 1-(5-Phospho-D-ribosyl)-ATP + H2O <=> Phosphoribosyl-AMP + Diphosphate (R04035, EC 3.6.1.31). Catalysed by phosphoribosyl-AMP cyclohydrolase / phosphoribosyl-ATP pyrophosphohydrolase: hisIE (TJEJU_2243).
3) Phosphoribosyl-AMP <=> 5-(5-Phospho-D-ribosylaminoformimino)-1-(5-phosphoribosyl)-imidazole-4-carboxamide. Phosphoribosyl-AMP + H2O <=> 5-(5-Phospho-D-ribosylaminoformimino)-1-(5-phosphoribosyl)-imidazole-4-carboxamide (R04037, EC 3.5.4.19). Catalysed by phosphoribosyl-AMP cyclohydrolase: TJEJU_0925; phosphoribosyl-AMP cyclohydrolase / phosphoribosyl-ATP pyrophosphohydrolase: hisIE.
4) 5-(5-Phospho-D-ribosylaminoformimino)-1-(5-phosphoribosyl)-imidazole-4-carboxamide <=> N-(5'-Phospho-D-1'-ribulosylformimino)-5-amino-1-(5''-phospho-D-ribosyl)-4-imidazolecarboxamide (R04640, EC 5.3.1.16). Catalysed by phosphoribosylformimino-5-aminoimidazole carboxamide ribotide isomerase: hisA (TJEJU_2247).
5) N-(5'-Phospho-D-1'-ribulosylformimino)-5-amino-1-(5''-phospho-D-ribosyl)-4-imidazolecarboxamide <=> D-erythro-1-(Imidazol-4-yl)glycerol 3-phosphate. N-(5'-Phospho-D-1'-ribulosylformimino)-5-amino-1-(5''-phospho-D-ribosyl)-4-imidazolecarboxamide + L-Glutamine <=> D-erythro-1-(Imidazol-4-yl)glycerol 3-phosphate + 1-(5'-Phosphoribosyl)-5-amino-4-imidazolecarboxamide + L-Glutamate (R04558, EC 4.3.2.10). Catalysed by imidazole glycerol-phosphate synthase subunit HisF: hisF (TJEJU_2245); imidazole glycerol-phosphate synthase subunit HisH: hisH (TJEJU_2249).
6) D-erythro-1-(Imidazol-4-yl)glycerol 3-phosphate <=> 3-(Imidazol-4-yl)-2-oxopropyl phosphate. D-erythro-1-(Imidazol-4-yl)glycerol 3-phosphate <=> 3-(Imidazol-4-yl)-2-oxopropyl phosphate + H2O (R03457, EC 4.2.1.19). Catalysed by imidazoleglycerol-phosphate dehydratase / histidinol-phosphatase: hisB (TJEJU_2250).
7) 3-(Imidazol-4-yl)-2-oxopropyl phosphate <=> L-Histidinol phosphate. L-Histidinol phosphate + 2-Oxoglutarate <=> 3-(Imidazol-4-yl)-2-oxopropyl phosphate + L-Glutamate (R03243, EC 2.6.1.9). Catalysed by histidinol-phosphate aminotransferase: hisC (TJEJU_2251).
8) L-Histidinol phosphate <=> L-Histidinol. L-Histidinol phosphate + H2O <=> L-Histidinol + Orthophosphate (R03013, EC 3.1.3.15). Catalysed by imidazoleglycerol-phosphate dehydratase / histidinol-phosphatase: hisB.
9) L-Histidinol <=> L-Histidinal. L-Histidinol + NAD+ <=> L-Histidinal + NADH + H+ (R03012, EC 1.1.1.23). Catalysed by histidinol dehydrogenase: hisD (TJEJU_2252).
10) L-Histidinal <=> L-Histidine. L-Histidinal + H2O + NAD+ <=> L-Histidine + NADH + H+ (R01163, EC 1.1.1.23). Catalysed by histidinol dehydrogenase: hisD.

[Heme biosynthesis, plants and bacteria, glutamate => heme (module M00121, complete in this genome)]
1) L-Glutamate <=> L-Glutamyl-tRNA(Glu). tRNA(Glu) + L-Glutamate + ATP <=> L-Glutamyl-tRNA(Glu) + Diphosphate + AMP (R05578, EC 6.1.1.17). Catalysed by glutamyl-tRNA synthetase: gltX (TJEJU_0015).
2) L-Glutamyl-tRNA(Glu) <=> (S)-4-Amino-5-oxopentanoate. L-Glutamyl-tRNA(Glu) + NADPH + H+ <=> (S)-4-Amino-5-oxopentanoate + tRNA(Glu) + NADP+ (R04109, EC 1.2.1.70). Catalysed by glutamyl-tRNA reductase: hemA (TJEJU_1680).
3) (S)-4-Amino-5-oxopentanoate <=> 5-Aminolevulinate. 5-Aminolevulinate <=> (S)-4-Amino-5-oxopentanoate (R02272, EC 5.4.3.8). Catalysed by glutamate-1-semialdehyde 2,1-aminomutase: hemL (TJEJU_1684).
4) 5-Aminolevulinate <=> Porphobilinogen. 2 5-Aminolevulinate <=> Porphobilinogen + 2 H2O (R00036, EC 4.2.1.24). Catalysed by porphobilinogen synthase: hemB (TJEJU_1682).
5) Porphobilinogen <=> Hydroxymethylbilane. 4 Porphobilinogen + H2O <=> Hydroxymethylbilane + 4 Ammonia (R00084, EC 2.5.1.61). Catalysed by hydroxymethylbilane synthase: hemC (TJEJU_1681).
6) Hydroxymethylbilane <=> Uroporphyrinogen III. Hydroxymethylbilane <=> Uroporphyrinogen III + H2O (R03165, EC 4.2.1.75). Catalysed by uroporphyrinogen-III synthase: hemD (TJEJU_0247).
7) Uroporphyrinogen III <=> Coproporphyrinogen III. Uroporphyrinogen III <=> Coproporphyrinogen III + 4 CO2 (R03197, EC 4.1.1.37). Catalysed by uroporphyrinogen decarboxylase: hemE (TJEJU_1686).
8) Coproporphyrinogen III <=> Protoporphyrinogen IX. Coproporphyrinogen III + Oxygen <=> Protoporphyrinogen IX + 2 CO2 + 2 H2O (R03220, EC 1.3.3.3). Catalysed by coproporphyrinogen III oxidase: hemF (TJEJU_1689). Alternatively: Coproporphyrinogen III + 2 S-Adenosyl-L-methionine <=> Protoporphyrinogen IX + 2 CO2 + 2 L-Methionine + 2 5'-Deoxyadenosine (R06895, EC 1.3.98.3). Catalysed by oxygen-independent coproporphyrinogen III oxidase: TJEJU_0635, hemN (TJEJU_0731).
9) Protoporphyrinogen IX => Protoporphyrin. Protoporphyrinogen IX + 3 Acceptor <=> Protoporphyrin + 3 Reduced acceptor (R12605, EC 1.3.99.-). Catalysed by protoporphyrinogen IX oxidase: TJEJU_1675.
10) Protoporphyrin <=> Heme. Protoporphyrin + Fe2+ <=> Heme + 2 H+ (R00310, EC 4.98.1.1). Catalysed by protoporphyrin/coproporphyrin ferrochelatase: hemH (TJEJU_1676).

[Lysine biosynthesis, DAP aminotransferase pathway, aspartate => lysine (module M00527, complete in this genome)]
1) L-Aspartate <=> 4-Phospho-L-aspartate. ATP + L-Aspartate <=> ADP + 4-Phospho-L-aspartate (R00480, EC 2.7.2.4). Catalysed by aspartate kinase: lysC (TJEJU_3823); bifunctional aspartokinase / homoserine dehydrogenase 1: TJEJU_2478, metXL (TJEJU_3533).
2) 4-Phospho-L-aspartate <=> L-Aspartate 4-semialdehyde. L-Aspartate 4-semialdehyde + Orthophosphate + NADP+ <=> 4-Phospho-L-aspartate + NADPH + H+ (R02291, EC 1.2.1.11). Catalysed by aspartate-semialdehyde dehydrogenase: asdA (TJEJU_1915).
3) L-Aspartate 4-semialdehyde <=> (2S,4S)-4-Hydroxy-2,3,4,5-tetrahydrodipicolinate. L-Aspartate 4-semialdehyde + Pyruvate <=> (2S,4S)-4-Hydroxy-2,3,4,5-tetrahydrodipicolinate + H2O (R10147, EC 4.3.3.7). Catalysed by 4-hydroxy-tetrahydrodipicolinate synthase: dapA (TJEJU_1825).
4) (2S,4S)-4-Hydroxy-2,3,4,5-tetrahydrodipicolinate <=> 2,3,4,5-Tetrahydrodipicolinate. 2,3,4,5-Tetrahydrodipicolinate + NAD+ + H2O <=> (2S,4S)-4-Hydroxy-2,3,4,5-tetrahydrodipicolinate + NADH + H+ (R04198, EC 1.17.1.8). Catalysed by 4-hydroxy-tetrahydrodipicolinate reductase: dapB (TJEJU_1488). Alternatively: 2,3,4,5-Tetrahydrodipicolinate + NADP+ + H2O <=> (2S,4S)-4-Hydroxy-2,3,4,5-tetrahydrodipicolinate + NADPH + H+ (R04199, EC 1.17.1.8). Catalysed by 4-hydroxy-tetrahydrodipicolinate reductase: dapB.
5) 2,3,4,5-Tetrahydrodipicolinate <=> LL-2,6-Diaminoheptanedioate. LL-2,6-Diaminoheptanedioate + 2-Oxoglutarate <=> 2,3,4,5-Tetrahydrodipicolinate + L-Glutamate + H2O (R07613, EC 2.6.1.83). Catalysed by LL-diaminopimelate aminotransferase: yfdZ (TJEJU_3681).
6) LL-2,6-Diaminoheptanedioate <=> meso-2,6-Diaminoheptanedioate (R02735, EC 5.1.1.7). Catalysed by diaminopimelate epimerase: dapF (TJEJU_1817).
7) meso-2,6-Diaminoheptanedioate <=> L-Lysine. meso-2,6-Diaminoheptanedioate <=> L-Lysine + CO2 (R00451, EC 4.1.1.20). Catalysed by diaminopimelate decarboxylase: lysA (TJEJU_2391).

[Tryptophan biosynthesis, chorismate => tryptophan (module M00023, complete in this genome)]
1) Chorismate <=> Anthranilate. Chorismate + Ammonia <=> Anthranilate + Pyruvate + H2O (R00985, EC 4.1.3.27). Catalysed by anthranilate synthase component I: trpE (TJEJU_3133); anthranilate synthase component II: pabA (TJEJU_3132). Alternatively: Chorismate + L-Glutamine <=> Anthranilate + Pyruvate + L-Glutamate (R00986, EC 4.1.3.27). Catalysed by anthranilate synthase component I: trpE; anthranilate synthase component II: pabA.
2) Anthranilate <=> N-(5-Phospho-D-ribosyl)anthranilate. N-(5-Phospho-D-ribosyl)anthranilate + Diphosphate <=> Anthranilate + 5-Phospho-alpha-D-ribose 1-diphosphate (R01073, EC 2.4.2.18). Catalysed by anthranilate phosphoribosyltransferase: trpD (TJEJU_3131).
3) N-(5-Phospho-D-ribosyl)anthranilate <=> 1-(2-Carboxyphenylamino)-1-deoxy-D-ribulose 5-phosphate (R03509, EC 5.3.1.24). Catalysed by phosphoribosylanthranilate isomerase: trpF (TJEJU_3127).
4) 1-(2-Carboxyphenylamino)-1-deoxy-D-ribulose 5-phosphate <=> Indoleglycerol phosphate. 1-(2-Carboxyphenylamino)-1-deoxy-D-ribulose 5-phosphate <=> Indoleglycerol phosphate + CO2 + H2O (R03508, EC 4.1.1.48). Catalysed by indole-3-glycerol phosphate synthase: trpC (TJEJU_3129).
5) Indoleglycerol phosphate <=> L-Tryptophan. L-Serine + Indoleglycerol phosphate <=> L-Tryptophan + D-Glyceraldehyde 3-phosphate + H2O (R02722, EC 4.2.1.20). Catalysed by tryptophan synthase alpha chain: trpA (TJEJU_3123); tryptophan synthase beta chain: trpB (TJEJU_3125).

[Glyoxylate cycle (module M00012, complete in this genome)]
1) Acetyl-CoA + Oxaloacetate <=> Citrate. Citrate + CoA <=> Acetyl-CoA + H2O + Oxaloacetate (R00351, EC 2.3.3.1). Catalysed by citrate synthase: gltA (TJEJU_3394).
2) Citrate <=> cis-Aconitate. Citrate <=> cis-Aconitate + H2O (R01325, EC 4.2.1.3). Catalysed by aconitate hydratase: acnA (TJEJU_2502); aconitate hydratase 2 / 2-methylisocitrate dehydratase: acnB (TJEJU_2503).
3) cis-Aconitate <=> Isocitrate. Isocitrate <=> cis-Aconitate + H2O (R01900, EC 4.2.1.3). Catalysed by aconitate hydratase: acnA; aconitate hydratase 2 / 2-methylisocitrate dehydratase: acnB.
4) Isocitrate <=> Glyoxylate. Isocitrate <=> Succinate + Glyoxylate (R00479, EC 4.1.3.1). Catalysed by isocitrate/methylisocitrate lyase: aceA (TJEJU_1370).
5) Acetyl-CoA + Glyoxylate <=> (S)-Malate. (S)-Malate + CoA <=> Acetyl-CoA + H2O + Glyoxylate (R00472, EC 2.3.3.9). Catalysed by malate synthase: aceB (TJEJU_1369).
6) (S)-Malate <=> Oxaloacetate. (S)-Malate + NAD+ <=> Oxaloacetate + NADH + H+ (R00342, EC 1.1.1.37). Catalysed by malate dehydrogenase: mdh (TJEJU_3166).

[Threonine biosynthesis, aspartate => homoserine => threonine (module M00018, complete in this genome)]
1) L-Aspartate <=> 4-Phospho-L-aspartate. Reaction R00480 (lysC, TJEJU_2478, metXL), as in step 1 of module M00527.
2) 4-Phospho-L-aspartate <=> L-Aspartate 4-semialdehyde. Reaction R02291 (asdA), as in step 2 of module M00527.
3) L-Aspartate 4-semialdehyde <=> L-Homoserine. L-Homoserine + NAD+ <=> L-Aspartate 4-semialdehyde + NADH + H+ (R01773, EC 1.1.1.3). Catalysed by bifunctional aspartokinase / homoserine dehydrogenase 1: TJEJU_2478, metXL. Alternatively: L-Homoserine + NADP+ <=> L-Aspartate 4-semialdehyde + NADPH + H+ (R01775, EC 1.1.1.3). Catalysed by bifunctional aspartokinase / homoserine dehydrogenase 1: TJEJU_2478, metXL.
4) L-Homoserine <=> O-Phospho-L-homoserine. ATP + L-Homoserine <=> ADP + O-Phospho-L-homoserine (R01771, EC 2.7.1.39). Catalysed by homoserine kinase: thrB (TJEJU_2479).
5) O-Phospho-L-homoserine <=> L-Threonine. O-Phospho-L-homoserine + H2O <=> L-Threonine + Orthophosphate (R01466, EC 4.2.3.1). Catalysed by threonine synthase: thrC (TJEJU_2480).

[Lycopene biosynthesis, geranylgeranyl-PP => lycopene (module M00097, complete in this genome)]
1) Geranylgeranyl diphosphate <=> Prephytoene diphosphate. 2 Geranylgeranyl diphosphate <=> Diphosphate + Prephytoene diphosphate (R02065, EC 2.5.1.32). Catalysed by 15-cis-phytoene synthase: crtB (TJEJU_1859).
2) Prephytoene diphosphate <=> 15-cis-Phytoene. Prephytoene diphosphate <=> Diphosphate + 15-cis-Phytoene (R04218, EC 2.5.1.32). Catalysed by 15-cis-phytoene synthase: crtB.
3) 15-cis-Phytoene <=> 15,9'-dicis-Phytofluene. Reaction R09653. No gene is listed for this step.
4) 15,9'-dicis-Phytofluene <=> 9,15,9'-tricis-zeta-Carotene. Reaction R09654. No gene is listed for this step.
5) 9,15,9'-tricis-zeta-Carotene <=> 9,9'-dicis-zeta-Carotene. Reaction R09655. No gene is listed for this step.
6) 9,9'-dicis-zeta-Carotene <=> 7,9,9'-tricis-Neurosporene. Reaction R09656. No gene is listed for this step.
7) 7,9,9'-tricis-Neurosporene <=> 7,9,7',9'-tetracis-Lycopene. Reaction R09658. No gene is listed for this step.
8) 7,9,7',9'-tetracis-Lycopene <=> Lycopene. Reaction R07512. No gene is listed for this step.
9) From the product of step 2: 15-cis-Phytoene <=> all-trans-Phytofluene. 15-cis-Phytoene + Acceptor <=> all-trans-Phytofluene + Reduced acceptor (R09692, EC 1.3.99.28, 1.3.99.29, 1.3.99.31). Catalysed by phytoene desaturase: crtI (TJEJU_1858).
10) all-trans-Phytofluene <=> all-trans-zeta-Carotene. all-trans-Phytofluene + Acceptor <=> all-trans-zeta-Carotene + Reduced acceptor (R04787, EC 1.3.99.28, 1.3.99.29, 1.3.99.31). Catalysed by phytoene desaturase: crtI.
11) all-trans-zeta-Carotene <=> all-trans-Neurosporene. all-trans-zeta-Carotene + Reduced acceptor + Oxygen <=> all-trans-Neurosporene + 2 H2O + Acceptor (R04798, EC 1.3.99.26, 1.3.99.28, 1.3.99.31). Catalysed by phytoene desaturase: crtI.
12) all-trans-Neurosporene <=> Lycopene. all-trans-Neurosporene + Reduced acceptor + Oxygen <=> Lycopene + Acceptor + 2 H2O (R04800, EC 1.3.99.26, 1.3.99.31). Catalysed by phytoene desaturase: crtI.

[Leucine biosynthesis, 2-oxoisovalerate => 2-oxoisocaproate (module M00432, complete in this genome)]
1) 3-Methyl-2-oxobutanoic acid + Acetyl-CoA <=> alpha-Isopropylmalate. alpha-Isopropylmalate + CoA <=> Acetyl-CoA + 3-Methyl-2-oxobutanoic acid + H2O (R01213, EC 2.3.3.13). Catalysed by 2-isopropylmalate synthase: leuA (TJEJU_2800).
2) alpha-Isopropylmalate <=> (2R,3S)-3-Isopropylmalate. alpha-Isopropylmalate <=> 2-Isopropylmaleate + H2O (R03968, EC 4.2.1.33). Catalysed by 3-isopropylmalate/(R)-2-methylmalate dehydratase large subunit: leuC (TJEJU_2799); 3-isopropylmalate/(R)-2-methylmalate dehydratase small subunit: leuD (TJEJU_2798). Then: (2R,3S)-3-Isopropylmalate <=> 2-Isopropylmaleate + H2O (R04001, EC 4.2.1.33). Catalysed by 3-isopropylmalate/(R)-2-methylmalate dehydratase large subunit: leuC; 3-isopropylmalate/(R)-2-methylmalate dehydratase small subunit: leuD.
3) (2R,3S)-3-Isopropylmalate => 4-Methyl-2-oxopentanoate. (2R,3S)-3-Isopropylmalate + NAD+ <=> (2S)-2-Isopropyl-3-oxosuccinate + NADH + H+ (R04426, EC 1.1.1.85). Catalysed by 3-isopropylmalate dehydrogenase: leuB (TJEJU_2797). Then: 4-Methyl-2-oxopentanoate + CO2 <=> (2S)-2-Isopropyl-3-oxosuccinate (R01652). Non-enzymatic.

[dTDP-L-Rha biosynthesis, Glc-1P => dTDP-L-Rha (module M00793, complete in this genome)]
1) D-Glucose 1-phosphate <=> dTDP-glucose. dTTP + D-Glucose 1-phosphate <=> Diphosphate + dTDP-glucose (R02328, EC 2.7.7.24). Catalysed by glucose-1-phosphate thymidylyltransferase: TJEJU_0045, rmlA (TJEJU_1158).
2) dTDP-glucose <=> dTDP-4-oxo-6-deoxy-D-glucose. dTDP-glucose <=> dTDP-4-oxo-6-deoxy-D-glucose + H2O (R06513, EC 4.2.1.46). Catalysed by dTDP-glucose 4,6-dehydratase: rmlB (TJEJU_1161).
3) dTDP-4-oxo-6-deoxy-D-glucose <=> dTDP-4-dehydro-beta-L-rhamnose (R06514, EC 5.1.3.13). Catalysed by dTDP-4-dehydrorhamnose 3,5-epimerase: TJEJU_1159.
4) dTDP-4-dehydro-beta-L-rhamnose <=> dTDP-L-rhamnose. dTDP-L-rhamnose + NADP+ <=> dTDP-4-dehydro-beta-L-rhamnose + NADPH + H+ (R02777, EC 1.1.1.133). Catalysed by dTDP-4-dehydrorhamnose reductase: rmlD (TJEJU_1160).

[C10-C20 isoprenoid biosynthesis, bacteria (module M00364, complete in this genome)]
1) Dimethylallyl diphosphate + Isopentenyl diphosphate <=> Geranyl diphosphate. Dimethylallyl diphosphate + Isopentenyl diphosphate <=> Diphosphate + Geranyl diphosphate (R01658, EC 2.5.1.1). Catalysed by geranylgeranyl diphosphate synthase, type II: TJEJU_0501.
2) Geranyl diphosphate + Isopentenyl diphosphate <=> trans,trans-Farnesyl diphosphate. Geranyl diphosphate + Isopentenyl diphosphate <=> Diphosphate + trans,trans-Farnesyl diphosphate (R02003, EC 2.5.1.10). Catalysed by geranylgeranyl diphosphate synthase, type II: TJEJU_0501.
3) trans,trans-Farnesyl diphosphate + Isopentenyl diphosphate <=> Geranylgeranyl diphosphate. trans,trans-Farnesyl diphosphate + Isopentenyl diphosphate <=> Diphosphate + Geranylgeranyl diphosphate (R02061, EC 2.5.1.29). Catalysed by geranylgeranyl diphosphate synthase, type II: TJEJU_0501.

[Riboflavin biosynthesis, plants and bacteria, GTP => riboflavin/FMN/FAD (module M00125, partly present)]
1) GTP <=> 2,5-Diamino-6-(5-phospho-D-ribosylamino)pyrimidin-4(3H)-one. GTP + 4 H2O <=> Formate + 2,5-Diamino-6-(5-phospho-D-ribosylamino)pyrimidin-4(3H)-one + 2 Orthophosphate (R00425, EC 3.5.4.25). Catalysed by 3,4-dihydroxy 2-butanone 4-phosphate synthase / GTP cyclohydrolase II: ribBA (TJEJU_1786).
2) 2,5-Diamino-6-(5-phospho-D-ribosylamino)pyrimidin-4(3H)-one <=> 5-Amino-6-(5'-phosphoribosylamino)uracil. 2,5-Diamino-6-(5-phospho-D-ribosylamino)pyrimidin-4(3H)-one + H2O <=> 5-Amino-6-(5'-phosphoribosylamino)uracil + Ammonia (R03459, EC 3.5.4.26). Catalysed by diaminohydroxyphosphoribosylaminopyrimidine deaminase / 5-amino-6-(5-phosphoribosylamino)uracil reductase: ribD (TJEJU_2042).
3) 5-Amino-6-(5'-phosphoribosylamino)uracil <=> 5-Amino-6-(5'-phospho-D-ribitylamino)uracil. 5-Amino-6-(5'-phospho-D-ribitylamino)uracil + NADP+ <=> 5-Amino-6-(5'-phosphoribosylamino)uracil + NADPH + H+ (R03458, EC 1.1.1.193). Catalysed by diaminohydroxyphosphoribosylaminopyrimidine deaminase / 5-amino-6-(5-phosphoribosylamino)uracil reductase: ribD.
4) 5-Amino-6-(5'-phospho-D-ribitylamino)uracil <=> 5-Amino-6-(1-D-ribitylamino)uracil. Reaction R07280. No gene is listed for this step.
5) New starting compound: D-Ribulose 5-phosphate <=> L-3,4-Dihydroxybutan-2-one 4-phosphate. D-Ribulose 5-phosphate <=> L-3,4-Dihydroxybutan-2-one 4-phosphate + Formate (R07281, EC 4.1.99.12). Catalysed by 3,4-dihydroxy 2-butanone 4-phosphate synthase / GTP cyclohydrolase II: ribBA.
6) 5-Amino-6-(1-D-ribitylamino)uracil + L-3,4-Dihydroxybutan-2-one 4-phosphate <=> 6,7-Dimethyl-8-(D-ribityl)lumazine. 5-Amino-6-(1-D-ribitylamino)uracil + L-3,4-Dihydroxybutan-2-one 4-phosphate <=> 6,7-Dimethyl-8-(D-ribityl)lumazine + 2 H2O + Orthophosphate (R04457, EC 2.5.1.78). Catalysed by 6,7-dimethyl-8-ribityllumazine synthase: ribH (TJEJU_3180).
7) 6,7-Dimethyl-8-(D-ribityl)lumazine <=> Riboflavin. 2 6,7-Dimethyl-8-(D-ribityl)lumazine <=> Riboflavin + 5-Amino-6-(1-D-ribitylamino)uracil (R00066, EC 2.5.1.9). Catalysed by riboflavin synthase: TJEJU_0480.
8) Riboflavin <=> FMN. ATP + Riboflavin <=> ADP + FMN (R00549, EC 2.7.1.26). Catalysed by riboflavin kinase / FMN adenylyltransferase: ribF (TJEJU_0214).
9) FMN <=> FAD. ATP + FMN <=> Diphosphate + FAD (R00161, EC 2.7.7.2). Catalysed by riboflavin kinase / FMN adenylyltransferase: ribF.

[Menaquinone biosynthesis, chorismate (+ polyprenyl-PP) => menaquinol (module M00116, partly present)]
1) Chorismate <=> Isochorismate (R01717, EC 5.4.4.2). Catalysed by isochorismate synthase: menF (TJEJU_3248).
2) Isochorismate <=> 2-Succinyl-5-enolpyruvyl-6-hydroxy-3-cyclohexene-1-carboxylate. Isochorismate + 2-Oxoglutarate <=> 2-Succinyl-5-enolpyruvyl-6-hydroxy-3-cyclohexene-1-carboxylate + CO2 (R08165, EC 2.2.1.9). Catalysed by 2-succinyl-5-enolpyruvyl-6-hydroxy-3-cyclohexene-1-carboxylate synthase: menD (TJEJU_3316).
3) 2-Succinyl-5-enolpyruvyl-6-hydroxy-3-cyclohexene-1-carboxylate <=> (1R,6R)-6-Hydroxy-2-succinylcyclohexa-2,4-diene-1-carboxylate. Reaction R08166. No gene is listed for this step.
4) (1R,6R)-6-Hydroxy-2-succinylcyclohexa-2,4-diene-1-carboxylate <=> 2-Succinylbenzoate. 2-Succinylbenzoate + H2O <=> (1R,6R)-6-Hydroxy-2-succinylcyclohexa-2,4-diene-1-carboxylate (R04031, EC 4.2.1.113). Catalysed by o-succinylbenzoate synthase: menC (TJEJU_1355).
5) 2-Succinylbenzoate <=> 2-Succinylbenzoyl-CoA. ATP + 2-Succinylbenzoate + CoA <=> AMP + Diphosphate + 2-Succinylbenzoyl-CoA (R04030, EC 6.2.1.26). Catalysed by o-succinylbenzoate---CoA ligase: menE (TJEJU_1357).
6) 2-Succinylbenzoyl-CoA <=> 1,4-Dihydroxy-2-naphthoyl-CoA. 2-Succinylbenzoyl-CoA <=> 1,4-Dihydroxy-2-naphthoyl-CoA + H2O (R07263, EC 4.1.3.36). Catalysed by naphthoate synthase: menB (TJEJU_3313).
7) 1,4-Dihydroxy-2-naphthoyl-CoA <=> 1,4-Dihydroxy-2-naphthoate. 1,4-Dihydroxy-2-naphthoyl-CoA + H2O <=> 1,4-Dihydroxy-2-naphthoate + CoA (R07262, EC 3.1.2.28). Catalysed by 1,4-dihydroxy-2-naphthoyl-CoA hydrolase: TJEJU_3250.
8) 1,4-Dihydroxy-2-naphthoate + all-trans-Polyprenyl diphosphate <=> Demethylmenaquinol. all-trans-Polyprenyl diphosphate + 1,4-Dihydroxy-2-naphthoate <=> Demethylmenaquinol + Diphosphate + CO2 (R10757, EC 2.5.1.74). Catalysed by 1,4-dihydroxy-2-naphthoate polyprenyltransferase: menA (TJEJU_1352).
9) Demethylmenaquinol <=> Menaquinol. Demethylmenaquinol + S-Adenosyl-L-methionine <=> Menaquinol + S-Adenosyl-L-homocysteine (R09736, EC 2.1.1.163). Catalysed by demethylmenaquinone methyltransferase / 2-methoxy-6-polyprenyl-1,4-benzoquinol methylase: ubiE (TJEJU_1019).

[Siroheme biosynthesis, glutamyl-tRNA => siroheme (module M00846, partly present)]
1) L-Glutamyl-tRNA(Glu) <=> (S)-4-Amino-5-oxopentanoate. Reaction R04109 (hemA), as in step 2 of module M00121.
2) (S)-4-Amino-5-oxopentanoate <=> 5-Aminolevulinate. Reaction R02272 (hemL), as in step 3 of module M00121.
3) 5-Aminolevulinate <=> Porphobilinogen. Reaction R00036 (hemB), as in step 4 of module M00121.
4) Porphobilinogen <=> Hydroxymethylbilane. Reaction R00084 (hemC), as in step 5 of module M00121.
5) Hydroxymethylbilane <=> Uroporphyrinogen III. Reaction R03165 (hemD), as in step 6 of module M00121.
6) Uroporphyrinogen III <=> Precorrin 2. 2 S-Adenosyl-L-methionine + Uroporphyrinogen III <=> 2 S-Adenosyl-L-homocysteine + Precorrin 2 (R03194, EC 2.1.1.107). Catalysed by uroporphyrin-III C-methyltransferase: cobA2 (TJEJU_2890), cobA1 (TJEJU_3523).
7) Precorrin 2 <=> Sirohydrochlorin. Precorrin 2 + NAD+ <=> Sirohydrochlorin + NADH + H+ (R03947, EC 1.3.1.76). Catalysed by precorrin-2 dehydrogenase: sirC (TJEJU_3522).
8) Sirohydrochlorin <=> Siroheme. Reaction R02864. No gene is listed for this step.

[Shikimate pathway, phosphoenolpyruvate + erythrose-4P => chorismate (module M00022, partly present)]
1) Phosphoenolpyruvate + D-Erythrose 4-phosphate <=> 2-Dehydro-3-deoxy-D-arabino-heptonate 7-phosphate. Reaction R01826. No gene is listed for this step.
2) 2-Dehydro-3-deoxy-D-arabino-heptonate 7-phosphate <=> 3-Dehydroquinate. 2-Dehydro-3-deoxy-D-arabino-heptonate 7-phosphate <=> 3-Dehydroquinate + Orthophosphate (R03083, EC 4.2.3.4). Catalysed by 3-dehydroquinate synthase: aroB (TJEJU_2377).
3) 3-Dehydroquinate <=> 3-Dehydroshikimate. 3-Dehydroquinate <=> 3-Dehydroshikimate + H2O (R03084, EC 4.2.1.10). Catalysed by 3-dehydroquinate dehydratase II: aroQ (TJEJU_1981).
4) 3-Dehydroshikimate <=> Shikimate. Reaction R02413. No gene is listed for this step.
5) Shikimate <=> Shikimate 3-phosphate. ATP + Shikimate <=> ADP + Shikimate 3-phosphate (R02412, EC 2.7.1.71). Catalysed by shikimate kinase: aroK (TJEJU_2027).
6) Shikimate 3-phosphate <=> 5-O-(1-Carboxyvinyl)-3-phosphoshikimate. Phosphoenolpyruvate + Shikimate 3-phosphate <=> Orthophosphate + 5-O-(1-Carboxyvinyl)-3-phosphoshikimate (R03460, EC 2.5.1.19). Catalysed by 3-phosphoshikimate 1-carboxyvinyltransferase: aroA (TJEJU_3587).
7) 5-O-(1-Carboxyvinyl)-3-phosphoshikimate <=> Chorismate. 5-O-(1-Carboxyvinyl)-3-phosphoshikimate <=> Chorismate + Orthophosphate (R01714, EC 4.2.3.5). Catalysed by chorismate synthase: aroC (TJEJU_3343).

[Pantothenate biosynthesis, valine/L-aspartate => pantothenate (module M00119, partly present)]
1) L-Valine <=> 3-Methyl-2-oxobutanoic acid. Reaction R01214 (ilvE, TJEJU_3658), as in step 5 of module M00019.
2) 3-Methyl-2-oxobutanoic acid <=> 2-Dehydropantoate. 5,10-Methylenetetrahydrofolate + 3-Methyl-2-oxobutanoic acid + H2O <=> Tetrahydrofolate + 2-Dehydropantoate (R01226, EC 2.1.2.11). Catalysed by 3-methyl-2-oxobutanoate hydroxymethyltransferase: panB (TJEJU_3806).
3) 2-Dehydropantoate <=> (R)-Pantoate. Reaction R02472. No gene is listed for this step.
4) New starting compound: L-Aspartate <=> beta-Alanine. L-Aspartate <=> beta-Alanine + CO2 (R00489, EC 4.1.1.11). Catalysed by aspartate 1-decarboxylase: panD (TJEJU_0239).
5) (R)-Pantoate + beta-Alanine <=> Pantothenate. ATP + (R)-Pantoate + beta-Alanine <=> AMP + Diphosphate + Pantothenate (R02473, EC 6.3.2.1). Catalysed by pantoate--beta-alanine ligase: panC (TJEJU_0238).

[C5 isoprenoid biosynthesis, mevalonate pathway (module M00095, partly present)]
1) Acetyl-CoA <=> Acetoacetyl-CoA. 2 Acetyl-CoA <=> CoA + Acetoacetyl-CoA (R00238, EC 2.3.1.16, 2.3.1.9). Catalysed by acetyl-CoA C-acetyltransferase: thlA (TJEJU_3003); acetyl-CoA acyltransferase: fadA (TJEJU_1197).
2) Acetoacetyl-CoA + Acetyl-CoA <=> (S)-3-Hydroxy-3-methylglutaryl-CoA. Reaction R01978. No gene is listed for this step.
3) (S)-3-Hydroxy-3-methylglutaryl-CoA <=> (R)-Mevalonate. Reaction R02082. No gene is listed for this step.
4) (R)-Mevalonate <=> (R)-5-Phosphomevalonate. ATP + (R)-Mevalonate <=> ADP + (R)-5-Phosphomevalonate (R02245, EC 2.7.1.36). Catalysed by mevalonate kinase: TJEJU_1036.
5) (R)-5-Phosphomevalonate <=> (R)-5-Diphosphomevalonate. Reaction R03245. No gene is listed for this step.
6) (R)-5-Diphosphomevalonate <=> Isopentenyl diphosphate. ATP + (R)-5-Diphosphomevalonate <=> ADP + Orthophosphate + Isopentenyl diphosphate + CO2 (R01121, EC 4.1.1.33). Catalysed by diphosphomevalonate decarboxylase: mvaD (TJEJU_1038).
7) Isopentenyl diphosphate <=> Dimethylallyl diphosphate (R01123, EC 5.3.3.2). Catalysed by isopentenyl-diphosphate Delta-isomerase: idi (TJEJU_1534), TJEJU_2736.

[Ornithine-ammonia cycle (module M00978, partly present)]
1) Ammonia <=> L-Glutamine. ATP + L-Glutamate + Ammonia <=> ADP + Orthophosphate + L-Glutamine (R00253, EC 6.3.1.2). Catalysed by glutamine synthetase: TJEJU_0225, glnA (TJEJU_0226).
2) L-Glutamine <=> Carbamoyl phosphate. 2 ATP + L-Glutamine + HCO3- + H2O <=> 2 ADP + Orthophosphate + L-Glutamate + Carbamoyl phosphate (R00575, EC 6.3.5.5). Catalysed by carbamoyl-phosphate synthase large subunit: carB (TJEJU_2676); carbamoyl-phosphate synthase small subunit: carA (TJEJU_3397).
3) Carbamoyl phosphate <=> L-Citrulline. Reaction R01398. No gene is listed for this step.
4) L-Citrulline <=> N-(L-Arginino)succinate. ATP + L-Citrulline + L-Aspartate <=> AMP + Diphosphate + N-(L-Arginino)succinate (R01954, EC 6.3.4.5). Catalysed by argininosuccinate synthase: argG (TJEJU_1878).
5) N-(L-Arginino)succinate <=> L-Arginine. N-(L-Arginino)succinate <=> Fumarate + L-Arginine (R01086, EC 4.3.2.1). Catalysed by argininosuccinate lyase: argH (TJEJU_1871).
6) L-Arginine <=> CO2 + Ammonia. Reaction R13308. No gene is listed for this step.

[Phenylalanine biosynthesis, chorismate => phenylpyruvate => phenylalanine (module M00024, partly present)]
1) Chorismate <=> Prephenate (R01715, EC 5.4.99.5). Catalysed by chorismate mutase: aroGH (TJEJU_3683).
2) Prephenate <=> Phenylpyruvate. Prephenate <=> Phenylpyruvate + H2O + CO2 (R01373, EC 4.2.1.51). Catalysed by prephenate dehydratase: pheA (TJEJU_3680).
3) Phenylpyruvate <=> L-Phenylalanine. L-Phenylalanine + 2-Oxoglutarate <=> Phenylpyruvate + L-Glutamate (R00694, EC 2.6.1.1, 2.6.1.9). Catalysed by aspartate aminotransferase: aspC2 (TJEJU_2613), aspC (TJEJU_3740); histidinol-phosphate aminotransferase: hisC.

[Trehalose biosynthesis, D-glucose-1P => trehalose (module M00565, partly present)]
1) D-Glucose 1-phosphate <=> ADP-glucose. ATP + D-Glucose 1-phosphate <=> Diphosphate + ADP-glucose (R00948, EC 2.7.7.27). Catalysed by glucose-1-phosphate adenylyltransferase: glgC (TJEJU_1106).
2) ADP-glucose <=> Amylose. ADP-glucose + Amylose <=> ADP + Amylose (R02421, EC 2.4.1.21). Catalysed by starch synthase: TJEJU_0237, glgA (TJEJU_1105).
3) Amylose <=> Starch (R02110, EC 2.4.1.18). Catalysed by 1,4-alpha-glucan branching enzyme: glgB (TJEJU_1107).
4) Starch <=> Maltodextrin. Reaction R11261. No gene is listed for this step.
5) Maltodextrin <=> 1-alpha-D-[(1->4)-alpha-D-Glucosyl](n-1)-alpha-D-glucopyranoside. Reaction R01824. No gene is listed for this step.
6) 1-alpha-D-[(1->4)-alpha-D-Glucosyl](n-1)-alpha-D-glucopyranoside <=> alpha,alpha-Trehalose. Reaction R11256. No gene is listed for this step.

[Zeaxanthin biosynthesis, lycopene => beta-carotene => zeaxanthin (module M01045, partly present)]
1) Lycopene <=> gamma-Carotene. Reaction R05341. No gene is listed for this step.
2) gamma-Carotene <=> beta-Carotene. Reaction R03824. No gene is listed for this step.
3) beta-Carotene <=> beta-Cryptoxanthin. beta-Carotene + 2 Reduced ferredoxin + H+ + Oxygen <=> beta-Cryptoxanthin + 2 Oxidized ferredoxin + H2O (R07558, EC 1.14.15.24). Catalysed by beta-carotene 3-hydroxylase: crtZ (TJEJU_1860).
4) beta-Cryptoxanthin <=> Zeaxanthin. beta-Cryptoxanthin + 2 Reduced ferredoxin + H+ + Oxygen <=> Zeaxanthin + 2 Oxidized ferredoxin + H2O (R07559, EC 1.14.15.24). Catalysed by beta-carotene 3-hydroxylase: crtZ.

[Further reactions]
  3-Oxo-OPC8-CoA <=> OPC6-CoA. OPC6-CoA + Acetyl-CoA <=> CoA + 3-Oxo-OPC8-CoA (R07891, EC 2.3.1.16). Catalysed by acetyl-CoA acyltransferase: fadA.
  3-Oxo-OPC6-CoA <=> OPC4-CoA. OPC4-CoA + Acetyl-CoA <=> CoA + 3-Oxo-OPC6-CoA (R07895, EC 2.3.1.16). Catalysed by acetyl-CoA acyltransferase: fadA.
  3-Oxo-OPC4-CoA <=> (+)-7-Isojasmonic acid CoA. (+)-7-Isojasmonic acid CoA + Acetyl-CoA <=> CoA + 3-Oxo-OPC4-CoA (R07899, EC 2.3.1.16). Catalysed by acetyl-CoA acyltransferase: fadA.
  (S)-3-Hydroxy-3-methylglutaryl-CoA <=> (R)-Mevalonate. (R)-Mevalonate + CoA + 2 NAD+ <=> (S)-3-Hydroxy-3-methylglutaryl-CoA + 2 NADH + 2 H+ (R02081, EC 1.1.1.88). Catalysed by hydroxymethylglutaryl-CoA reductase: TJEJU_1050.
  Glyoxylate + L-Glutamate <=> 2-Oxoglutarate + Glycine. Glycine + 2-Oxoglutarate <=> Glyoxylate + L-Glutamate (R00372, EC 2.6.1.44). Catalysed by alanine-glyoxylate transaminase / serine-glyoxylate transaminase / serine-pyruvate transaminase: TJEJU_1118.
  Glycine <=> L-Serine. 5,10-Methylenetetrahydrofolate + Glycine + H2O <=> Tetrahydrofolate + L-Serine (R00945, EC 2.1.2.1). Catalysed by glycine hydroxymethyltransferase: glyA (TJEJU_2374).
  L-Serine + Glyoxylate <=> Hydroxypyruvate + Glycine (R00588, EC 2.6.1.45). Catalysed by alanine-glyoxylate transaminase / serine-glyoxylate transaminase / serine-pyruvate transaminase: TJEJU_1118.
  Hydroxypyruvate <=> D-Glycerate. D-Glycerate + NAD+ <=> Hydroxypyruvate + NADH + H+ (R01388, EC 1.1.1.81). Catalysed by glyoxylate/hydroxypyruvate reductase: TJEJU_0054.
  Hydroxypyruvate <=> D-Glycerate. D-Glycerate + NADP+ <=> Hydroxypyruvate + NADPH + H+ (R01392, EC 1.1.1.79, 1.1.1.81). Catalysed by glyoxylate/hydroxypyruvate reductase: TJEJU_0054.
  Glycine <=> Ammonia. Glycine + Tetrahydrofolate + NAD+ <=> 5,10-Methylenetetrahydrofolate + Ammonia + CO2 + NADH + H+ (R01221, EC 1.4.1.27). Catalysed by glycine cleavage system P protein (glycine dehydrogenase): gcvP (TJEJU_1324); dihydrolipoyl dehydrogenase: lpdA2 (TJEJU_1768), lpdA1 (TJEJU_3501); glycine cleavage system T protein (aminomethyltransferase): gcvT (TJEJU_2363); glycine cleavage system H protein: gcvH (TJEJU_3925).
  2-Methoxy-6-all-trans-polyprenyl-1,4-benzoquinol <=> 5-Methoxy-2-methyl-3-(all-trans-polyprenyl)benzene-1,4-diol. S-Adenosyl-L-methionine + 2-Methoxy-6-all-trans-polyprenyl-1,4-benzoquinol <=> S-Adenosyl-L-homocysteine + 5-Methoxy-2-methyl-3-(all-trans-polyprenyl)benzene-1,4-diol (R09737, EC 2.1.1.201). Catalysed by demethylmenaquinone methyltransferase / 2-methoxy-6-polyprenyl-1,4-benzoquinol methylase: ubiE.
  D-Fructose 6-phosphate <=> D-Mannose 6-phosphate. D-Mannose 6-phosphate <=> D-Fructose 6-phosphate (R00772, EC 5.3.1.8). Catalysed by mannose-6-phosphate isomerase: TJEJU_1536.
  D-Mannose 6-phosphate <=> D-Mannose 1-phosphate (R01818, EC 5.4.2.8). Catalysed by phosphomannomutase: pgm (TJEJU_2050).
  D-Mannose 1-phosphate <=> GDP-mannose. GTP + D-Mannose 1-phosphate <=> Diphosphate + GDP-mannose (R00885, EC 2.7.7.13). Catalysed by mannose-1-phosphate guanylyltransferase: TJEJU_1305.
